Amino sugar and nucleotide sugar metabolism in Sinorhizobium meliloti 1021
Subsystem of KBase model GCF_000006965.1, a genome-scale metabolic model of Sinorhizobium meliloti 1021. It holds 12 reactions and 21 genes.
The model file names no subsystems; reactions are grouped by the subsystem or pathway that their identifiers have in BiGG, VMH, KEGG or MetaCyc, so a group may be only a fragment of its pathway.

1. CDPglucose 4,6-hydro-lyase, EC 4.2.1.45
   CDP-glucose -> H2O + CDP-4-dehydro-6-deoxy-D-glucose  (cytosol)
   Genes: SM_b21417

2. N-Acetylneuraminate pyruvate-lyase (N-acetyl-D-mannosamine-forming), EC 2.7.1.59, 4.1.3.3, 4.2.1.66
   Neu5Ac <-> Pyruvate + N-Acetyl-D-mannosamine  (cytosol)
   Genes: SM_b20299

3. N-Acetyl-D-glucosamine-6-phosphate amidohydrolase, EC 3.5.1.25
   H2O + N-Acetyl-D-glucosamine 6-phosphate <-> Acetate + D-Glucosamine phosphate  (cytosol)
   Genes: SMc02878

4. D-glucosamine-6-phosphate aminohydrolase (ketol isomerizing), EC 3.5.99.6
   H2O + D-Glucosamine phosphate -> NH3 + D-fructose-6-phosphate  (cytosol)
   Genes: SM_b21218 and SMc02877

5. D-Glucosamine 1-phosphate 1,6-phosphomutase, EC 5.4.2.10
   D-Glucosamine1-phosphate <-> D-Glucosamine phosphate  (cytosol)
   Genes: SMc00637 and SM_b21081

6. UDP-6-sulfo-6-deoxyglucose sulfohydrolase, EC 3.13.1.1
   UDP-glucose + Sulfite <-> H2O + UDP-6-sulfoquinovose  (cytosol)
   Genes: SMc03961

7. UDP-N-acetylmuramate:NADP+ oxidoreductase, EC 1.1.1.158, 1.3.1.98
   NADP + UDP-MurNAc <-> NADPH + H+ + UDP-N-acetylglucosamine enolpyruvate  (cytosol)
   Genes: SMc01868

8. Phosphoenolpyruvate:UDP-N-acetyl-D-glucosamine 1-carboxyvinyl-transferase, EC 2.5.1.7
   UDP-N-acetylglucosamine + Phosphoenolpyruvate <-> Phosphate + UDP-N-acetylglucosamine enolpyruvate  (cytosol)
   Genes: SMc02305

9. chitobiose N-acetylglucosaminohydrolase, EC 3.2.1.52
   H2O + Chitobiose -> 2 N-Acetyl-D-glucosamine  (cytosol)
   Genes: SM_b21160

10. Acetyl-CoA:D-glucosamine-1-phosphate N-acetyltransferase, EC 2.3.1.157
   Acetyl-CoA + D-Glucosamine1-phosphate -> CoA + H+ + N-Acetyl-D-glucosamine1-phosphate  (cytosol)
   Genes: SMc00232

11. UTP:N-acetyl-alpha-D-glucosamine-1-phosphate uridylyltransferase, EC 2.7.7.23
   UTP + N-Acetyl-D-glucosamine1-phosphate <-> PPi + UDP-N-acetylglucosamine  (cytosol)
   Genes: SMc00232

12. UDP-N-acetyl-D-glucosamine 4-epimerase, EC 5.1.3.2, 5.1.3.7
   UDP-N-acetylglucosamine <-> UDP-N-acetyl-D-galactosamine  (cytosol)
   Genes: SM_b20459 and SMc03963 and SM_b21228 and SM_b21060 and SMc02252 and SMc01324 and SM_b20942 and SMa0715 and SMc04145